Biosynthesis of secondary metabolites - Ketogulonicigenium robustum (part 2 of 2)
KEGG pathway kro01110
Organism: Ketogulonicigenium robustum (Prokaryotes > Bacteria > Alphaproteobacteria > Ketogulonicigenium)
Derived from the reference map by orthology, which does not show that the pathway is active here.

## Further reactions
  Oxaloacetate <=> Phosphoenolpyruvate. ATP + Oxaloacetate <=> ADP + Phosphoenolpyruvate + CO2 (R00341, EC 4.1.1.49). Catalysed by phosphoenolpyruvate carboxykinase (ATP): pckA (BVG79_00243).
  Pyruvate <=> Phosphoenolpyruvate. ATP + Pyruvate <=> ADP + Phosphoenolpyruvate (R00200, EC 2.7.1.40). Catalysed by pyruvate kinase: pyk (BVG79_00225).
  Pyruvate <=> Acetyl-CoA. Pyruvate + CoA + NAD+ <=> Acetyl-CoA + CO2 + NADH + H+ (R00209, EC 1.2.1.104). Catalysed by pyruvate dehydrogenase E1 component subunit alpha: pdhA (BVG79_00935); pyruvate dehydrogenase E1 component subunit beta: pdhB (BVG79_00934); dihydrolipoyl dehydrogenase: lpdA, pdhD; pyruvate dehydrogenase E2 component (dihydrolipoyllysine-residue acetyltransferase): aceF (BVG79_00933).
  Sinapyl alcohol <=> Syringyl lignin (R03919, EC 1.11.1.21). Catalysed by catalase-peroxidase: katG (BVG79_01901).
  (S)-4-Hydroxymandelate <=> 4-Hydroxyphenylglyoxylate. (S)-4-Hydroxymandelate + Oxygen <=> 4-Hydroxyphenylglyoxylate + Hydrogen peroxide (R06633, EC 1.1.3.46). Catalysed by 4-hydroxymandelate oxidase: glcD (BVG79_01849).
  L-Tyrosine <=> 3-(4-Hydroxyphenyl)pyruvate. L-Tyrosine + 2-Oxoglutarate <=> 3-(4-Hydroxyphenyl)pyruvate + L-Glutamate (R00734, EC 2.6.1.1, 2.6.1.9). Catalysed by aspartate aminotransferase: aspB, patA; aspartate aminotransferase: tyrB; histidinol-phosphate aminotransferase: hisC.
  Coniferyl alcohol <=> Guaiacyl lignin (R02596, EC 1.11.1.21). Catalysed by catalase-peroxidase: katG.
  4-Coumaryl alcohol <=> p-Hydroxyphenyl lignin (R04007, EC 1.11.1.21). Catalysed by catalase-peroxidase: katG.
  Dimethylallyl diphosphate <=> tRNA containing 6-isopentenyladenosine. Dimethylallyl diphosphate + tRNA adenine <=> Diphosphate + tRNA containing 6-isopentenyladenosine (R01122, EC 2.5.1.75). Catalysed by tRNA dimethylallyltransferase: miaA (BVG79_00852).
  Dimethylallyl diphosphate <=> 1-Hydroxy-2-methyl-2-butenyl 4-diphosphate. Dimethylallyl diphosphate + 2 Oxidized ferredoxin + H2O <=> 1-Hydroxy-2-methyl-2-butenyl 4-diphosphate + 2 Reduced ferredoxin + 2 H+ (R08210, EC 1.17.7.4). Catalysed by 4-hydroxy-3-methylbut-2-en-1-yl diphosphate reductase: ispH.
  Menaquinone <=> Menaquinol. Menaquinone + H+ + NADH <=> Menaquinol + NAD+ (R02964, EC 1.6.5.2). Catalysed by NAD(P)H dehydrogenase (quinone): BVG79_02461.
  2,3-Dihydroxybenzoate <=> Enterochelin. 6 ATP + 3 2,3-Dihydroxybenzoate + 3 L-Serine <=> Enterochelin + 6 AMP + 6 Diphosphate (R07644, EC 6.3.2.14). Catalysed by L-serine---[L-seryl-carrier protein] ligase: dhbF (BVG79_01514).
  Isochorismate <=> Salicylate. Isochorismate <=> Salicylate + Pyruvate (R06602, EC 4.2.99.21). Catalysed by isochorismate pyruvate lyase: BVG79_01744.
  Phylloquinol <=> Phylloquinone. Phylloquinone + NADH + H+ <=> Phylloquinol + NAD+ (R03816, EC 1.6.5.2). Catalysed by NAD(P)H dehydrogenase (quinone): BVG79_02461.
  Diacetyl <=> (S)-Acetoin. Diacetyl + NADH + H+ <=> (S)-Acetoin + NAD+ (R09078, EC 1.1.1.304). Catalysed by meso-butanediol dehydrogenase / (S,S)-butanediol dehydrogenase / diacetyl reductase: butA (BVG79_00066), BVG79_01379.
  2-Oxoglutarate <=> Succinyl-CoA. 2-Oxoglutarate + CoA + NAD+ <=> Succinyl-CoA + CO2 + NADH + H+ (R08549, EC 1.2.1.105). Catalysed by 2-oxoglutarate dehydrogenase E1 component: sucA (BVG79_00128); dihydrolipoyl dehydrogenase: lpdA, pdhD; 2-oxoglutarate dehydrogenase E2 component (dihydrolipoamide succinyltransferase): sucB (BVG79_00127).
  L-Glutamate <=> 2-Oxoglutarate. 2 L-Glutamate + NADP+ <=> L-Glutamine + 2-Oxoglutarate + NADPH + H+ (R00114, EC 1.4.1.13). Catalysed by glutamate synthase (NADPH) large chain: gltB (BVG79_02092); glutamate synthase (NADPH) small chain: gltD (BVG79_02094).
  L-Glutamate <=> L-Glutamyl 5-phosphate. ATP + L-Glutamate <=> ADP + L-Glutamyl 5-phosphate (R00239, EC 2.7.2.11). Catalysed by glutamate 5-kinase: proB (BVG79_01557).
  L-Glutamate <=> N-Acetyl-L-glutamate. Acetyl-CoA + L-Glutamate <=> CoA + N-Acetyl-L-glutamate (R00259, EC 2.3.1.1). Catalysed by glutamate N-acetyltransferase / amino-acid N-acetyltransferase: argJ (BVG79_02309).
  N-Acetyl-L-glutamate <=> N-Acetyl-L-glutamate 5-phosphate. ATP + N-Acetyl-L-glutamate <=> ADP + N-Acetyl-L-glutamate 5-phosphate (R02649, EC 2.7.2.8). Catalysed by acetylglutamate kinase: argB (BVG79_02173).
  Uroporphyrinogen I <=> Coproporphyrinogen I. Uroporphyrinogen I <=> Coproporphyrinogen I + 4 CO2 (R04972, EC 4.1.1.37). Catalysed by uroporphyrinogen decarboxylase: hemE.
  Coproporphyrinogen III <=> Coproporphyrin III. Coproporphyrinogen III + 3 Oxygen <=> Coproporphyrin III + 3 Hydrogen peroxide (R04178, EC 1.3.3.15). Catalysed by protoporphyrinogen/coproporphyrinogen III oxidase: hemY.
  Heme <=> Heme O. Heme + H2O + trans,trans-Farnesyl diphosphate <=> Heme O + Diphosphate (R07411, EC 2.5.1.141). Catalysed by heme o synthase: cyoE (BVG79_00565).
  Heme O <=> Heme A. Heme O + H2O + 2 Acceptor <=> Heme A + 2 Reduced acceptor (R07412, EC 1.17.99.9). Catalysed by heme a synthase: ctaA (BVG79_01410).
  Heme <=> Biliverdin-IX-delta. Heme + 3 Reduced acceptor + 3 Oxygen <=> Biliverdin-IX-delta + CO + Fe2+ + 3 Acceptor + 3 H2O (R11816, EC 1.14.99.58). Catalysed by heme oxygenase (biliverdin-IX-beta and delta-forming): hugZ (BVG79_02266).
  3-Phospho-D-glycerate <=> 3-Phospho-D-glyceroyl phosphate. ATP + 3-Phospho-D-glycerate <=> ADP + 3-Phospho-D-glyceroyl phosphate (R01512, EC 2.7.2.3). Catalysed by phosphoglycerate kinase: pgk (BVG79_00938).
  3-Phospho-D-glycerate <=> 3-Phosphonooxypyruvate. 3-Phospho-D-glycerate + NAD+ <=> 3-Phosphonooxypyruvate + NADH + H+ (R01513, EC 1.1.1.95). Catalysed by D-3-phosphoglycerate dehydrogenase / 2-oxoglutarate reductase: serA (BVG79_00015).
  L-Serine <=> Pyruvate. L-Serine <=> Pyruvate + Ammonia (R00220, EC 4.3.1.19). Catalysed by threonine dehydratase: tdcB (BVG79_00117), tdcB (BVG79_02338).
  L-Serine <=> O-Phospho-L-serine. O-Phospho-L-serine + H2O <=> L-Serine + Orthophosphate (R00582, EC 3.1.3.3). Catalysed by phosphoserine phosphatase: serB (BVG79_02457).
  O-Phospho-L-serine <=> 3-Phosphonooxypyruvate. O-Phospho-L-serine + 2-Oxoglutarate <=> 3-Phosphonooxypyruvate + L-Glutamate (R04173, EC 2.6.1.52). Catalysed by phosphoserine aminotransferase: serC (BVG79_00014).
  L-Cystathionine <=> L-Homocysteine. L-Cystathionine + H2O <=> L-Homocysteine + Ammonia + Pyruvate (R01286, EC 4.4.1.13). Catalysed by cysteine-S-conjugate beta-lyase: metC (BVG79_00057); cysteine-S-conjugate beta-lyase: patB (BVG79_00430).
  2-(2'-Methylthio)ethylmalic acid <=> 3-(2'-Methylthio)ethylmalic acid (R08620, EC 4.2.1.170). Catalysed by 3-isopropylmalate/(R)-2-methylmalate dehydratase large subunit: leuC.
  2-Oxo-5-methylthiopentanoic acid <=> Homomethionine. 2-Oxo-5-methylthiopentanoic acid + L-Amino acid <=> Homomethionine + 2-Oxo acid (R08622, EC 2.6.1.-). Catalysed by branched-chain amino acid aminotransferase: ilvE.
  L-Homocysteine <=> L-Methionine. 5-Methyltetrahydropteroyltri-L-glutamate + L-Homocysteine <=> Tetrahydropteroyltri-L-glutamate + L-Methionine (R04405, EC 2.1.1.14). Catalysed by 5-methyltetrahydropteroyltriglutamate--homocysteine methyltransferase: metE (BVG79_p1000160).
  D-Glycerate <=> 2-Phospho-D-glycerate. D-Glycerate + ATP <=> 2-Phospho-D-glycerate + ADP (R08572, EC 2.7.1.165). Catalysed by glycerate 2-kinase: ttuD (BVG79_01264).
  2-Phospho-D-glycerate <=> Phosphoenolpyruvate. 2-Phospho-D-glycerate <=> Phosphoenolpyruvate + H2O (R00658, EC 4.2.1.11). Catalysed by enolase 1/2/3: eno (BVG79_01708).
  2-Phospho-D-glycerate <=> 3-Phospho-D-glycerate (R01518, EC 5.4.2.12). Catalysed by 2,3-bisphosphoglycerate-independent phosphoglycerate mutase: gpmI (BVG79_02235).
  Ammonia <=> L-Glutamine. L-Glutamine + H2O <=> L-Glutamate + Ammonia (R00256, EC 3.5.1.2, 6.3.5.5). Catalysed by carbamoyl-phosphate synthase large subunit: carB; carbamoyl-phosphate synthase small subunit: carA; phosphoribosylformylglycinamidine synthase subunit PurQ / glutaminase: BVG79_00856.
  L-Proline <=> (S)-1-Pyrroline-5-carboxylate. L-Proline + NAD+ <=> (S)-1-Pyrroline-5-carboxylate + NADH + H+ (R01248, EC 1.5.1.2). Catalysed by pyrroline-5-carboxylate reductase: proC (BVG79_00627).
  L-Proline <=> (S)-1-Pyrroline-5-carboxylate. L-Proline + NADP+ <=> (S)-1-Pyrroline-5-carboxylate + NADPH + H+ (R01251, EC 1.5.1.2). Catalysed by pyrroline-5-carboxylate reductase: proC.
  L-Proline <=> (S)-1-Pyrroline-5-carboxylate. L-Proline + Quinone <=> (S)-1-Pyrroline-5-carboxylate + Hydroquinone (R01253, EC 1.5.5.2). Catalysed by RHH-type transcriptional regulator, proline utilization regulon repressor / proline dehydrogenase / delta 1-pyrroline-5-carboxylate dehydrogenase: putA (BVG79_01805).
  Links D-Glyceraldehyde and D-Glycerate. D-Glyceraldehyde + NAD+ + H2O <=> D-Glycerate + NADH + H+ (R01752, EC 1.2.1.3). Catalysed by aldehyde dehydrogenase (NAD+): BVG79_01997, BVG79_02045.
  Phosphatidate <=> CDP-diacylglycerol. CTP + Phosphatidate <=> Diphosphate + CDP-diacylglycerol (R01799, EC 2.7.7.41). Catalysed by phosphatidate cytidylyltransferase: cdsA (BVG79_00997).
  Phosphatidate <=> 1-Acyl-sn-glycerol 3-phosphate. Phosphatidate + CoA <=> 1-Acyl-sn-glycerol 3-phosphate + Acyl-CoA (R02241, EC 2.3.1.51). Catalysed by 1-acyl-sn-glycerol-3-phosphate acyltransferase: plsC (BVG79_00401).
  ADP <=> ATP. ATP + NDP <=> ADP + Nucleoside triphosphate (R00331, EC 2.7.4.6). Catalysed by nucleoside-diphosphate kinase: ndk (BVG79_01370).
  L-Glutamate 5-semialdehyde <=> L-Glutamyl 5-phosphate. L-Glutamate 5-semialdehyde + Orthophosphate + NADP+ <=> L-Glutamyl 5-phosphate + NADPH + H+ (R03313, EC 1.2.1.41). Catalysed by glutamate-5-semialdehyde dehydrogenase: proA (BVG79_01556).
  N-Acetyl-L-glutamate 5-semialdehyde <=> N-Acetyl-L-glutamate 5-phosphate. N-Acetyl-L-glutamate 5-semialdehyde + Orthophosphate + NADP+ <=> N-Acetyl-L-glutamate 5-phosphate + NADPH + H+ (R03443, EC 1.2.1.38). Catalysed by N-acetyl-gamma-glutamyl-phosphate reductase: BVG79_01716.
  L-Ornithine <=> Putrescine. L-Ornithine <=> Putrescine + CO2 (R00670, EC 4.1.1.17). Catalysed by ornithine decarboxylase: speC (BVG79_01444).
  sn-Glycerol 3-phosphate <=> Glycerone phosphate. sn-Glycerol 3-phosphate + NAD+ <=> Glycerone phosphate + NADH + H+ (R00842, EC 1.1.1.94). Catalysed by glycerol-3-phosphate dehydrogenase (NAD(P)+): gpsA (BVG79_02283).
  sn-Glycerol 3-phosphate <=> Glycerone phosphate. sn-Glycerol 3-phosphate + NADP+ <=> Glycerone phosphate + NADPH + H+ (R00844, EC 1.1.1.94). Catalysed by glycerol-3-phosphate dehydrogenase (NAD(P)+): gpsA.
  sn-Glycerol 3-phosphate <=> 1-Acyl-sn-glycerol 3-phosphate. sn-Glycerol 3-phosphate + Acyl-CoA <=> 1-Acyl-sn-glycerol 3-phosphate + CoA (R00851, EC 2.3.1.15). Catalysed by glycerol-3-phosphate O-acyltransferase: plsB (BVG79_00362).
  sn-Glycerol 3-phosphate <=> 1-Acyl-sn-glycerol 3-phosphate. Acyl phosphate + sn-Glycerol 3-phosphate <=> 1-Acyl-sn-glycerol 3-phosphate + Orthophosphate (R12241, EC 2.3.1.275). Catalysed by acyl phosphate:glycerol-3-phosphate acyltransferase: plsY (BVG79_00394).
  D-Ribulose 5-phosphate <=> D-Xylulose 5-phosphate (R01529, EC 5.1.3.1). Catalysed by ribulose-phosphate 3-epimerase: rpe (BVG79_02294).
  2-Polyprenyl-6-methoxyphenol <=> 2-Polyprenyl-6-methoxy-1,4-benzoquinone. 2-Polyprenyl-6-methoxyphenol + Oxygen <=> 2-Polyprenyl-6-methoxy-1,4-benzoquinone + H2O (R08773, EC 1.14.13.-). Catalysed by 2-octaprenyl-6-methoxyphenol hydroxylase: ubiH.
  2-Polyprenyl-6-methoxy-1,4-benzoquinone <=> 2-Polyprenyl-3-methyl-6-methoxy-1,4-benzoquinone. 2-Polyprenyl-6-methoxy-1,4-benzoquinone + S-Adenosyl-L-methionine <=> 2-Polyprenyl-3-methyl-6-methoxy-1,4-benzoquinone + S-Adenosyl-L-homocysteine (R08774). Catalysed by demethylmenaquinone methyltransferase / 2-methoxy-6-polyprenyl-1,4-benzoquinol methylase: ubiE.
  D-Fructose 1,6-bisphosphate <=> Glycerone phosphate + D-Glyceraldehyde 3-phosphate (R01068, EC 4.1.2.13). Catalysed by fructose-bisphosphate aldolase, class I: fbaB (BVG79_00937).
  D-Glyceraldehyde 3-phosphate <=> Glycerone phosphate (R01015, EC 5.3.1.1). Catalysed by triosephosphate isomerase (TIM): tpiA (BVG79_01173).
  D-Glyceraldehyde 3-phosphate <=> 3-Phospho-D-glyceroyl phosphate. D-Glyceraldehyde 3-phosphate + Orthophosphate + NAD+ <=> 3-Phospho-D-glyceroyl phosphate + NADH + H+ (R01061, EC 1.2.1.12). Catalysed by glyceraldehyde 3-phosphate dehydrogenase (phosphorylating): gapA (BVG79_01727).
  D-Glyceraldehyde 3-phosphate + D-Fructose 6-phosphate <=> D-Erythrose 4-phosphate + D-Xylulose 5-phosphate. D-Fructose 6-phosphate + D-Glyceraldehyde 3-phosphate <=> D-Erythrose 4-phosphate + D-Xylulose 5-phosphate (R01067, EC 2.2.1.1). Catalysed by transketolase: tktA (BVG79_01724).
  D-Glyceraldehyde 3-phosphate + Sedoheptulose 7-phosphate <=> D-Xylulose 5-phosphate + D-Ribose 5-phosphate. Sedoheptulose 7-phosphate + D-Glyceraldehyde 3-phosphate <=> D-Ribose 5-phosphate + D-Xylulose 5-phosphate (R01641, EC 2.2.1.1). Catalysed by transketolase: tktA.
  D-Ribose 5-phosphate <=> 5-Phospho-alpha-D-ribose 1-diphosphate. ATP + D-Ribose 5-phosphate <=> AMP + 5-Phospho-alpha-D-ribose 1-diphosphate (R01049, EC 2.7.6.1). Catalysed by ribose-phosphate pyrophosphokinase: prsA (BVG79_00720).
  D-Ribose 5-phosphate <=> D-Ribulose 5-phosphate (R01056, EC 5.3.1.6). Catalysed by ribose 5-phosphate isomerase A: BVG79_00611.
  D-Glyceraldehyde 3-phosphate + Sedoheptulose 7-phosphate <=> D-Erythrose 4-phosphate + D-Fructose 6-phosphate. Sedoheptulose 7-phosphate + D-Glyceraldehyde 3-phosphate <=> D-Erythrose 4-phosphate + D-Fructose 6-phosphate (R08575, EC 2.2.1.2). Catalysed by transaldolase: talA (BVG79_01482).
  D-Fructose 6-phosphate <=> D-Fructose 1,6-bisphosphate. D-Fructose 1,6-bisphosphate + H2O <=> D-Fructose 6-phosphate + Orthophosphate (R00762, EC 3.1.3.11). Catalysed by fructose-1,6-bisphosphatase II / sedoheptulose-1,7-bisphosphatase: glpX (BVG79_02114).
  2-Oxoadipate <=> Glutaryl-CoA. 2-Oxoadipate + CoA + NAD+ <=> Glutaryl-CoA + CO2 + NADH + H+ (R01933, EC 1.2.1.-). Catalysed by dihydrolipoyl dehydrogenase: lpdA, pdhD; 2-oxoglutarate dehydrogenase E2 component (dihydrolipoamide succinyltransferase): sucB.
  Indole <=> L-Tryptophan. L-Serine + Indole <=> L-Tryptophan + H2O (R00674, EC 4.2.1.20). Catalysed by tryptophan synthase alpha chain: trpA; tryptophan synthase beta chain: trpB.
  Shikimate <=> 3-Dehydroshikimate. Shikimate + PQQ <=> 3-Dehydroshikimate + PQQH2 (R02415, EC 1.1.5.8). Catalysed by quinate dehydrogenase (quinone): gcd (BVG79_p1000055).
  Agmatine <=> Putrescine. Agmatine + H2O <=> Putrescine + Urea (R01157, EC 3.5.3.11). Catalysed by agmatinase: speB (BVG79_01183).
  Propanoyl-CoA <=> (S)-Methylmalonyl-CoA. ATP + Propanoyl-CoA + HCO3- <=> ADP + Orthophosphate + (S)-Methylmalonyl-CoA (R01859, EC 6.4.1.3). Catalysed by acetyl-CoA/propionyl-CoA/long-chain acyl-CoA carboxylase, biotin carboxylase, biotin carboxyl carrier protein: bccA.
  Prephenate <=> 3-(4-Hydroxyphenyl)pyruvate. Prephenate + NAD+ <=> 3-(4-Hydroxyphenyl)pyruvate + CO2 + NADH + H+ (R01728, EC 1.3.1.12). Catalysed by cyclohexadieny/prephenate dehydrogenase: tyrC.
  Isocitrate <=> Oxalosuccinate. Isocitrate + NADP+ <=> Oxalosuccinate + NADPH + H+ (R01899, EC 1.1.1.42). Catalysed by isocitrate dehydrogenase: icd (BVG79_01041).
  Oxalosuccinate <=> 2-Oxoglutarate. Oxalosuccinate <=> 2-Oxoglutarate + CO2 (R00268, EC 1.1.1.42). Catalysed by isocitrate dehydrogenase: icd.
  (S)-Malate <=> Fumarate. (S)-Malate <=> Fumarate + H2O (R01082, EC 4.2.1.2). Catalysed by fumarate hydratase, class II: fumC (BVG79_01357).
  D-Glucose 1-phosphate <=> alpha-D-Glucose 6-phosphate (R00959, EC 5.4.2.2). Catalysed by phosphoglucomutase: pgm (BVG79_01472).
  alpha-D-Glucose 6-phosphate <=> beta-D-Glucose 6-phosphate (R02739, EC 5.3.1.9). Catalysed by glucose-6-phosphate isomerase: pgi (BVG79_01362).
  beta-D-Glucose 6-phosphate <=> D-Glucono-1,5-lactone 6-phosphate. beta-D-Glucose 6-phosphate + NADP+ <=> D-Glucono-1,5-lactone 6-phosphate + NADPH + H+ (R02736, EC 1.1.1.363, 1.1.1.49). Catalysed by glucose-6-phosphate 1-dehydrogenase: zwf (BVG79_01364).
  D-Glucono-1,5-lactone 6-phosphate <=> 6-Phospho-D-gluconate. D-Glucono-1,5-lactone 6-phosphate + H2O <=> 6-Phospho-D-gluconate (R02035, EC 3.1.1.31). Catalysed by 6-phosphogluconolactonase: pgl (BVG79_01363); 6-phosphogluconolactonase: pgl (BVG79_01959).
  6-Phospho-D-gluconate <=> D-Ribulose 5-phosphate. 6-Phospho-D-gluconate + NADP+ <=> D-Ribulose 5-phosphate + CO2 + NADPH + H+ (R01528, EC 1.1.1.44). Catalysed by 6-phosphogluconate dehydrogenase: gntZ (BVG79_00623).
  6-Phospho-D-gluconate <=> D-Ribulose 5-phosphate. 6-Phospho-D-gluconate + NAD+ <=> D-Ribulose 5-phosphate + CO2 + NADH + H+ (R10221, EC 1.1.1.343). Catalysed by 6-phosphogluconate dehydrogenase: gntZ.
  beta-D-Glucose 6-phosphate <=> D-Glucono-1,5-lactone 6-phosphate. beta-D-Glucose 6-phosphate + NAD+ <=> D-Glucono-1,5-lactone 6-phosphate + NADH + H+ (R10907, EC 1.1.1.363). Catalysed by glucose-6-phosphate 1-dehydrogenase: zwf.
  alpha-D-Glucose 6-phosphate <=> beta-D-Fructose 6-phosphate (R02740, EC 5.3.1.9). Catalysed by glucose-6-phosphate isomerase: pgi.
  alpha-D-Glucose 6-phosphate <=> D-Fructose 6-phosphate (R13199, EC 5.3.1.9). Catalysed by glucose-6-phosphate isomerase: pgi.
  D-Glucose 1-phosphate <=> D-Glucose 6-phosphate (R08639, EC 5.4.2.2). Catalysed by phosphoglucomutase: pgm.
  D-Glucose 6-phosphate <=> D-Glucose. ATP + D-Glucose <=> ADP + D-Glucose 6-phosphate (R00299, EC 2.7.1.2). Catalysed by glucokinase: glk (BVG79_01432).
  D-Glucose <=> D-Glucono-1,5-lactone. D-Glucose + Quinone <=> D-Glucono-1,5-lactone + Hydroquinone (R00305, EC 1.1.5.9). Catalysed by glucose dehydrogenase: tkrA (BVG79_p1000117).
  D-Gluconic acid <=> 6-Phospho-D-gluconate. ATP + D-Gluconic acid <=> ADP + 6-Phospho-D-gluconate (R01737, EC 2.7.1.12). Catalysed by gluconokinase: idnK (BVG79_p1000072).
  D-Glucose 6-phosphate <=> D-Fructose 6-phosphate (R00771, EC 5.3.1.9). Catalysed by glucose-6-phosphate isomerase: pgi.
  1D-myo-Inositol 3-phosphate <=> myo-Inositol. 1D-myo-Inositol 3-phosphate + H2O <=> myo-Inositol + Orthophosphate (R01187, EC 3.1.3.25). Catalysed by myo-inositol-1(or 4)-monophosphatase: suhB (BVG79_01806), suhB (BVG79_01915).
  L-Homoserine <=> O-Succinyl-L-homoserine. Succinyl-CoA + L-Homoserine <=> CoA + O-Succinyl-L-homoserine (R01777, EC 2.3.1.46). Catalysed by homoserine O-succinyltransferase/O-acetyltransferase: metA (BVG79_01402).
  Succinate <=> Succinyl-CoA. ATP + Succinate + CoA <=> ADP + Orthophosphate + Succinyl-CoA (R00405, EC 6.2.1.5). Catalysed by succinyl-CoA synthetase alpha subunit: sucD (BVG79_00129); succinyl-CoA synthetase beta subunit: sucC (BVG79_00130).
  Succinate <=> Fumarate. Quinone + Succinate <=> Hydroquinone + Fumarate (R02164, EC 1.3.5.1). Catalysed by succinate dehydrogenase flavoprotein subunit: sdhA (BVG79_00135); succinate dehydrogenase iron-sulfur subunit: sdhB (BVG79_00139); succinate dehydrogenase cytochrome b subunit: sdhC (BVG79_00133); succinate dehydrogenase membrane anchor subunit: sdhD (BVG79_00134).
  L-Threonine <=> Glycine. L-Threonine <=> Glycine + Acetaldehyde (R00751, EC 4.1.2.48). Catalysed by threonine aldolase: ltaE (BVG79_00721).
  L-Threonine <=> 2-Oxobutanoate. L-Threonine <=> 2-Oxobutanoate + Ammonia (R00996, EC 4.3.1.19). Catalysed by threonine dehydratase: tdcB.
  Penicillin <=> 6-Aminopenicillanate. Penicillin + H2O <=> Carboxylate + 6-Aminopenicillanate (R02170, EC 3.5.1.11). Catalysed by penicillin G amidase: pac (BVG79_01229).
  Fe-coproporphyrin III <=> Coproporphyrin III. Fe-coproporphyrin III + 2 H+ <=> Coproporphyrin III + Fe2+ (R11329, EC 4.99.1.9). Catalysed by protoporphyrin/coproporphyrin ferrochelatase: hemH.
  Aminofructose 6-phosphate <=> Iminoerythrose 4-phosphate. Aminofructose 6-phosphate + D-Ribose 5-phosphate <=> Iminoerythrose 4-phosphate + Sedoheptulose 7-phosphate (R06590, EC 2.2.1.1). Catalysed by transketolase: tktA.
  AMP <=> ADP. ATP + AMP <=> 2 ADP (R00127, EC 2.7.4.3). Catalysed by adenylate kinase: adk (BVG79_02191).
  IMP <=> 1-(5'-Phosphoribosyl)-5-formamido-4-imidazolecarboxamide. IMP + H2O <=> 1-(5'-Phosphoribosyl)-5-formamido-4-imidazolecarboxamide (R01127, EC 3.5.4.10). Catalysed by phosphoribosylaminoimidazolecarboxamide formyltransferase / IMP cyclohydrolase: purH (BVG79_02039).
  IMP <=> Xanthosine 5'-phosphate. IMP + NAD+ + H2O <=> Xanthosine 5'-phosphate + NADH + H+ (R01130, EC 1.1.1.205). Catalysed by IMP dehydrogenase: guaB (BVG79_01307).
  Xanthosine 5'-phosphate <=> Xanthine. Xanthosine 5'-phosphate + Diphosphate <=> Xanthine + 5-Phospho-alpha-D-ribose 1-diphosphate (R02142, EC 2.4.2.22, 2.4.2.8). Catalysed by hypoxanthine phosphoribosyltransferase: hprT (BVG79_01415); xanthine phosphoribosyltransferase: gpt (BVG79_00871).
  Xanthosine 5'-phosphate <=> Xanthosine. Xanthosine 5'-phosphate + H2O <=> Xanthosine + Orthophosphate (R02719, EC 3.1.3.5). Catalysed by 5'/3'-nucleotidase: surE (BVG79_00961); 5'-nucleotidase / UDP-sugar diphosphatase: BVG79_01766.
  Xanthosine <=> Xanthine. Xanthosine + Orthophosphate <=> Xanthine + alpha-D-Ribose 1-phosphate (R02297, EC 2.4.2.1). Catalysed by purine-nucleoside phosphorylase: BVG79_00646.
  L-Asparagine <=> L-Aspartate. L-Asparagine + H2O <=> L-Aspartate + Ammonia (R00485, EC 3.5.1.1). Catalysed by L-asparaginase: ansA (BVG79_00356).
  Sulfate <=> Adenylyl sulfate. ATP + Sulfate <=> Diphosphate + Adenylyl sulfate (R00529, EC 2.7.7.4). Catalysed by bifunctional enzyme CysN/CysC: nodQ (BVG79_02125); sulfate adenylyltransferase subunit 2: cysD (BVG79_02126).
  Ethanol <=> Acetaldehyde. Ethanol + NAD+ <=> Acetaldehyde + NADH + H+ (R00754, EC 1.1.1.1). Catalysed by S-(hydroxymethyl)glutathione dehydrogenase / alcohol dehydrogenase: adhC (BVG79_00155).
  5-Phosphoribosylamine <=> 5-Phospho-alpha-D-ribose 1-diphosphate. 5-Phosphoribosylamine + Diphosphate + L-Glutamate <=> L-Glutamine + 5-Phospho-alpha-D-ribose 1-diphosphate + H2O (R01072, EC 2.4.2.14). Catalysed by amidophosphoribosyltransferase: purF (BVG79_00962).
  L-Leucine <=> 4-Methyl-2-oxopentanoate. L-Leucine + 2-Oxoglutarate <=> 4-Methyl-2-oxopentanoate + L-Glutamate (R01090, EC 2.6.1.42). Catalysed by branched-chain amino acid aminotransferase: ilvE.
  beta-D-Glucose <=> beta-D-Glucose 6-phosphate. ATP + beta-D-Glucose <=> ADP + beta-D-Glucose 6-phosphate (R01600, EC 2.7.1.2). Catalysed by glucokinase: glk.
  Apo-[acyl-carrier protein] <=> Acyl-carrier protein. CoA + Apo-[acyl-carrier protein] <=> Adenosine 3',5'-bisphosphate + Acyl-carrier protein (R01625, EC 2.7.8.7). Catalysed by holo-[acyl-carrier protein] synthase: acpS (BVG79_00417).
  alpha-D-Glucose <=> alpha-D-Glucose 6-phosphate. ATP + alpha-D-Glucose <=> ADP + alpha-D-Glucose 6-phosphate (R01786, EC 2.7.1.2). Catalysed by glucokinase: glk.
  N-Acetylornithine <=> N-Acetyl-L-glutamate 5-semialdehyde. N-Acetylornithine + 2-Oxoglutarate <=> N-Acetyl-L-glutamate 5-semialdehyde + L-Glutamate (R02283, EC 2.6.1.11). Catalysed by acetylornithine/N-succinyldiaminopimelate aminotransferase: argD (BVG79_01795).
  Prunasin <=> Mandelonitrile. Prunasin + H2O <=> Mandelonitrile + D-Glucose (R02558, EC 3.2.1.21). Catalysed by beta-glucosidase: BVG79_01150, bglX; beta-glucosidase: bglA.
  (R,R)-Butane-2,3-diol <=> (R)-Acetoin. (R,R)-Butane-2,3-diol + NAD+ <=> (R)-Acetoin + NADH + H+ (R02946, EC 1.1.1.4). Catalysed by meso-butanediol dehydrogenase / (S,S)-butanediol dehydrogenase / diacetyl reductase: butA, BVG79_01379.
  Prunasin <=> Amygdalin. Prunasin + D-Glucose <=> Amygdalin + H2O (R02985, EC 3.2.1.21). Catalysed by beta-glucosidase: BVG79_01150, bglX; beta-glucosidase: bglA.
  (S,S)-Butane-2,3-diol <=> (S)-Acetoin. (S,S)-Butane-2,3-diol + NAD+ <=> (S)-Acetoin + NADH + H+ (R03707, EC 1.1.1.76). Catalysed by meso-butanediol dehydrogenase / (S,S)-butanediol dehydrogenase / diacetyl reductase: butA, BVG79_01379.
  5-Phosphoribosylamine <=> 5'-Phosphoribosylglycinamide. ATP + 5-Phosphoribosylamine + Glycine <=> ADP + Orthophosphate + 5'-Phosphoribosylglycinamide (R04144, EC 6.3.4.13). Catalysed by phosphoribosylamine---glycine ligase: purD (BVG79_00561).
  5'-Phosphoribosylglycinamide <=> 5'-Phosphoribosyl-N-formylglycinamide. 10-Formyltetrahydrofolate + 5'-Phosphoribosylglycinamide <=> Tetrahydrofolate + 5'-Phosphoribosyl-N-formylglycinamide (R04325, EC 2.1.2.2). Catalysed by phosphoribosylglycinamide formyltransferase 1: purN (BVG79_00983).
  5'-Phosphoribosyl-N-formylglycinamide <=> 2-(Formamido)-N1-(5'-phosphoribosyl)acetamidine. ATP + 5'-Phosphoribosyl-N-formylglycinamide + L-Glutamine + H2O <=> ADP + Orthophosphate + 2-(Formamido)-N1-(5'-phosphoribosyl)acetamidine + L-Glutamate (R04463, EC 6.3.5.3). Catalysed by phosphoribosylformylglycinamidine synthase subunit PurS: purS (BVG79_00855); phosphoribosylformylglycinamidine synthase subunit PurQ / glutaminase: BVG79_00856; phosphoribosylformylglycinamidine synthase subunit PurL: purL (BVG79_01719).
  2-(Formamido)-N1-(5'-phosphoribosyl)acetamidine <=> Aminoimidazole ribotide. ATP + 2-(Formamido)-N1-(5'-phosphoribosyl)acetamidine <=> ADP + Orthophosphate + Aminoimidazole ribotide (R04208, EC 6.3.3.1). Catalysed by phosphoribosylformylglycinamidine cyclo-ligase: purM (BVG79_00982).
  Aminoimidazole ribotide <=> 5-Carboxyamino-1-(5-phospho-D-ribosyl)imidazole. ATP + Aminoimidazole ribotide + HCO3- <=> ADP + Orthophosphate + 5-Carboxyamino-1-(5-phospho-D-ribosyl)imidazole (R07404, EC 6.3.4.18). Catalysed by 5-(carboxyamino)imidazole ribonucleotide synthase: purK (BVG79_00729).
  5-Carboxyamino-1-(5-phospho-D-ribosyl)imidazole <=> 1-(5-Phospho-D-ribosyl)-5-amino-4-imidazolecarboxylate (R07405, EC 5.4.99.18). Catalysed by 5-(carboxyamino)imidazole ribonucleotide mutase: purE (BVG79_00730).
  1-(5-Phospho-D-ribosyl)-5-amino-4-imidazolecarboxylate <=> 1-(5'-Phosphoribosyl)-5-amino-4-(N-succinocarboxamide)-imidazole. ATP + 1-(5-Phospho-D-ribosyl)-5-amino-4-imidazolecarboxylate + L-Aspartate <=> ADP + Orthophosphate + 1-(5'-Phosphoribosyl)-5-amino-4-(N-succinocarboxamide)-imidazole (R04591, EC 6.3.2.6). Catalysed by phosphoribosylaminoimidazole-succinocarboxamide synthase: purC (BVG79_00854).
  1-(5'-Phosphoribosyl)-5-amino-4-(N-succinocarboxamide)-imidazole <=> 1-(5'-Phosphoribosyl)-5-amino-4-imidazolecarboxamide. 1-(5'-Phosphoribosyl)-5-amino-4-(N-succinocarboxamide)-imidazole <=> Fumarate + 1-(5'-Phosphoribosyl)-5-amino-4-imidazolecarboxamide (R04559, EC 4.3.2.2). Catalysed by adenylosuccinate lyase: purB (BVG79_01860).
  1-(5'-Phosphoribosyl)-5-amino-4-imidazolecarboxamide <=> 1-(5'-Phosphoribosyl)-5-formamido-4-imidazolecarboxamide. 10-Formyltetrahydrofolate + 1-(5'-Phosphoribosyl)-5-amino-4-imidazolecarboxamide <=> Tetrahydrofolate + 1-(5'-Phosphoribosyl)-5-formamido-4-imidazolecarboxamide (R04560, EC 2.1.2.3). Catalysed by phosphoribosylaminoimidazolecarboxamide formyltransferase / IMP cyclohydrolase: purH.
  2-Octaprenyl-6-methoxy-1,4-benzoquinone <=> 2-Octaprenyl-3-methyl-6-methoxy-1,4-benzoquinone. 2-Octaprenyl-6-methoxy-1,4-benzoquinone + S-Adenosyl-L-methionine <=> 2-Octaprenyl-3-methyl-6-methoxy-1,4-benzoquinone + S-Adenosyl-L-homocysteine (R04990). Catalysed by demethylmenaquinone methyltransferase / 2-methoxy-6-polyprenyl-1,4-benzoquinol methylase: ubiE.
  Ethanol <=> Acetaldehyde. Ethanol + 2 Ferricytochrome c <=> 2 Ferrocytochrome c + Acetaldehyde + 2 H+ (R05198, EC 1.1.2.8). Catalysed by alcohol dehydrogenase (cytochrome c): BVG79_02251, BVG79_p1000164.
  2-Octaprenyl-3-methyl-5-hydroxy-6-methoxy-1,4-benzoquinone <=> Ubiquinone-8. 2-Octaprenyl-3-methyl-5-hydroxy-6-methoxy-1,4-benzoquinone + S-Adenosyl-L-methionine <=> Ubiquinone-8 + S-Adenosyl-L-homocysteine (R05614, EC 2.1.1.64). Catalysed by 2-polyprenyl-6-hydroxyphenyl methylase / 3-demethylubiquinone-9 3-methyltransferase: ubiG.
  meso-2,3-Butanediol <=> (R)-Acetoin. meso-2,3-Butanediol + NAD+ <=> (R)-Acetoin + NADH + H+ (R10505, EC 1.1.1.-). Catalysed by meso-butanediol dehydrogenase / (S,S)-butanediol dehydrogenase / diacetyl reductase: butA, BVG79_01379.
  Very-long-chain acyl-CoA <=> Very-long-chain alpha-carboxyacyl-CoA. ATP + Very-long-chain acyl-CoA + HCO3- <=> ADP + Orthophosphate + Very-long-chain alpha-carboxyacyl-CoA (R13256, EC 6.4.1.-). Catalysed by acetyl-CoA/propionyl-CoA/long-chain acyl-CoA carboxylase, biotin carboxylase, biotin carboxyl carrier protein: bccA.
  UDP-glucose <=> D-Glucose 1-phosphate. UTP + D-Glucose 1-phosphate <=> Diphosphate + UDP-glucose (R00289, EC 2.7.7.9). Catalysed by UTP--glucose-1-phosphate uridylyltransferase: galU (BVG79_02300).
  D-Fructose <=> D-Fructose 6-phosphate. ATP + D-Fructose <=> ADP + D-Fructose 6-phosphate (R00760, EC 2.7.1.4). Catalysed by fructokinase: scrK (BVG79_01741).
  Sucrose <=> D-Fructose. Sucrose + H2O <=> D-Fructose + D-Glucose (R00801, EC 3.2.1.20). Catalysed by alpha-glucosidase: malZ (BVG79_01240).
  UDP-glucose <=> alpha,alpha'-Trehalose 6-phosphate. UDP-glucose + alpha-D-Glucose 6-phosphate <=> UDP + alpha,alpha'-Trehalose 6-phosphate (R02737, EC 2.4.1.15). Catalysed by trehalose 6-phosphate synthase: otsA (BVG79_00089).
  alpha,alpha'-Trehalose 6-phosphate <=> alpha,alpha-Trehalose. alpha,alpha'-Trehalose 6-phosphate + H2O <=> alpha,alpha-Trehalose + Orthophosphate (R02778, EC 3.1.3.12). Catalysed by trehalose 6-phosphate phosphatase: otsB (BVG79_00088).
  Links UDP-glucose and UDP-6-sulfoquinovose. UDP-glucose + Sulfite <=> UDP-6-sulfoquinovose + H2O (R05775, EC 3.13.1.1). Catalysed by UDP-sulfoquinovose synthase: sqdB (BVG79_00513).
  Prephytoene diphosphate <=> all-trans-Phytoene + Diphosphate (R07270, EC 2.5.1.32). Catalysed by 15-cis-phytoene synthase: BVG79_00838.
  Enzyme N6-(dihydrolipoyl)lysine + NAD+ <=> Enzyme N6-(lipoyl)lysine + NADH + H+ (R07618, EC 1.8.1.4). Catalysed by dihydrolipoyl dehydrogenase: lpdA, pdhD.

## Other genes on the map
  ppdK (BVG79_00769): pyruvate phosphate dikinase [K01006; EC 2.7.9.1]
  plsX (BVG79_01193): fatty acid/phospholipid synthesis protein PlsX [K03621; EC 2.3.1.274]

## Modules complete in this genome
  Valine/isoleucine biosynthesis, pyruvate => valine / 2-oxobutanoate => isoleucine (M00019)
  Cysteine biosynthesis, serine => cysteine (M00021)
  Shikimate pathway, phosphoenolpyruvate + erythrose-4P => chorismate (M00022)
  Tryptophan biosynthesis, chorismate => tryptophan (M00023)
  C10-C20 isoprenoid biosynthesis, bacteria (M00364)
  C5 isoprenoid biosynthesis, non-mevalonate pathway (M00096)
  Leucine biosynthesis, 2-oxoisovalerate => 2-oxoisocaproate (M00432)
  Heme biosynthesis, animals and fungi, glycine => heme (M00868)
  dTDP-L-Rha biosynthesis, Glc-1P => dTDP-L-Rha (M00793)

## Related pathways
  Glycolysis / Gluconeogenesis; Citrate cycle (TCA cycle); Pentose phosphate pathway; Ascorbate and aldarate metabolism; Mycolic acid biosynthesis; Ubiquinone and other terpenoid-quinone biosynthesis; Arginine biosynthesis; Purine metabolism; Alanine, aspartate and glutamate metabolism; Glycine, serine and threonine metabolism; Monobactam biosynthesis; Cysteine and methionine metabolism; Valine, leucine and isoleucine degradation; Valine, leucine and isoleucine biosynthesis; Lysine biosynthesis; Carbapenem biosynthesis; Histidine metabolism; Tryptophan metabolism; Phenylalanine, tyrosine and tryptophan biosynthesis; Novobiocin biosynthesis; Cyanoamino acid metabolism; Starch and sucrose metabolism; Streptomycin biosynthesis; Polyketide sugar unit biosynthesis; Acarbose and validamycin biosynthesis; Glycerophospholipid metabolism; Glyoxylate and dicarboxylate metabolism; Butanoate metabolism; Riboflavin metabolism; Pantothenate and CoA biosynthesis; Porphyrin metabolism; Terpenoid backbone biosynthesis; Carotenoid biosynthesis; Biosynthesis of various plant secondary metabolites; Biosynthesis of siderophore group nonribosomal peptides; Biosynthesis of vancomycin group antibiotics
